EMBL GEMs Lactobacillus buchneri CD034: Reactions with no subsystem
Organism: Lactobacillus buchneri CD034
14 reactions and 9 genes.

1. Alcohol dehydrogenase (ethanol, NADP), EC 1.1.1.71
   Acetaldehyde + H+ + NADPH -> Ethanol + NADP+  (cytosol)
   Genes: KE627_RS03090 [WP_013728570_1]

2. 3 hydroxyacyl CoA dehydratase  3 hydroxydodecanoyl CoA
   (S)-3-Hydroxydodecanoyl-CoA <-> H2O + Trans Dodec 2 enoyl CoA  (cytosol)

3. Glutathione peroxidase
   Oxidized glutathione + 2 H2O <-> 2 Reduced glutathione + Hydrogen peroxide  (extracellular space)
   Genes: KE627_RS04605 [WP_013727140_1]

4. Hydroxymethylglutaryl CoA synthase (ir), EC 2.3.3.10
   Acetoacetyl-CoA + Acetyl-CoA + H2O -> CoA + H+ + Hydroxymethylglutaryl CoA  (cytosol)
   Genes: WP_014939884.1

5. Hydroxymethylglutaryl CoA reductase (ir), EC 1.1.1.34
   2 H+ + 2 NADPH + Hydroxymethylglutaryl CoA -> CoA + 2 NADP+ + R Mevalonate  (cytosol)
   Genes: WP_014940262.1

6. IMP cyclohydrolase, EC 3.5.4.10
   5-Formamido-1-(5-phospho-D-ribosyl)imidazole-4-carboxamide -> H2O + IMP  (cytosol)
   Genes: WP_014939388.1

7. Nicotinate phosphoribosyltransferase
   Nicotinate D-ribonucleotide + Diphosphate <-> H+ + Nicotinate + 5-Phospho-alpha-D-ribose 1-diphosphate  (cytosol)
   Genes: KE627_RS01440 [WP_013728289_1]

8. Phosphoglycerate mutase, EC 5.4.2.12
   3-Phospho-D-glycerate <-> D-Glycerate 2-phosphate  (cytosol)
   Genes: WP_014940637.1

9. SCYSSL
   2 Reduced glutathione + S-Sulfo-L-cysteine <-> L-Cysteine + Oxidized glutathione + H+ + Sulfite  (cytosol)

10. O succinylhomoserine lyase  L cysteine
   L-Cysteine + O-Succinyl-L-homoserine -> H+ + Succinate + L Cystathionine  (cytosol)
   Genes: KE627_RS09135 [WP_014939596_1]

11. Cystathionine g lyase
   H2O + L Cystathionine -> 2-Oxobutanoate + L-Cysteine + Ammonium  (cytosol)
   Genes: WP_014940712.1

12. Biomass reaction
   0.000215957 10-Formyltetrahydrofolate + 0.497466 L-Alanine + 0.000215957 S-Adenosyl-L-methionine + 0.286451 L-Arginine + 0.233442 L-Asparagine + 0.233442 L-Aspartate + 52.4155 ATP + 0.00504062 Calcium + 0.00504062 Chloride + 0.000557809 CoA + 9.68419e-05 Co2+ + 0.129292 CTP + 0.000686609 Cu2+ + 0.0886878 L-Cysteine + 0.0253397 DATP + 0.0261638 DCTP + 0.0261638 DGTP + 0.0253397 DTTP + 0.000215957 FAD + 0.00650293 Fe2+ + 0.00756142 Fe3+ + 0.254849 L-Glutamine + 0.254849 L-Glutamate + 0.59329 Glycine + 0.208303 GTP + 47.0666 H2O + 0.0917461 L-Histidine + 0.281354 L-Isoleucine + 0.189029 Potassium + 0.436303 L-Leucine + 0.332324 L-Lysine + 0.148832 L-Methionine + 0.00840103 Magnesium + 0.000215957 5,10-Methylenetetrahydrofolate + 0.000669178 Mn2+ + 9.68419e-05 Menaquinol 8 + 0.00177318 NAD+ + 0.000432883 NADP+ + 0.179414 L-Phenylalanine + 0.214074 L-Proline + 0.000215957 Pyridoxal 5'-phosphate + 0.000215957 Riboflavin + 0.208977 L-Serine + 0.004201 Sulfate + 0.000215957 5,6,7,8-Tetrahydrofolate + 0.000215957 Thiamine diphosphate + 0.245675 L-Threonine + 0.0550478 L-Tryptophan + 0.133541 L-Tyrosine + 0.0968419 Undecaprenyl-diphospho-N-acetylmuramoyl-(N-acetylglucosamine)-L-ala-D-glu-meso-2,6-diaminopimeloyl-D-ala-D-ala + 0.139553 UTP + 0.409798 L-Valine + 0.000330231 Zinc -> 52.2462 ADP + 52.2462 H+ + 52.242 Phosphate + 0.749462 Diphosphate  (cytosol)

13. Cystathionine b lyase
   H2O + L Cystathionine -> L-Homocysteine + Ammonium + Pyruvate  (cytosol)
   Genes: WP_014940712.1

14. Cystathionine b synthase
   L-Homocysteine + L-Serine -> H2O + L Cystathionine  (cytosol)